AGORA2 Lactobacillus johnsonii ATCC 33200: Aminosugar metabolism
Organism: Lactobacillus johnsonii ATCC 33200
15 reactions and 20 genes.
Reactions are grouped by the subsystem they have in other AGORA2 strains.

1. UDPglucosamine 4-epimerase
   UDP-glucosamine ⇌ UDP-galactosamine  (cytoplasm)
   Genes: FC22_RS08315 or FC22_RS04355

2. UDP-N-Acetylglucosamine Diphosphorylase, EC 2.7.7.23
   N-Acetyl-D-glucosamine 1-phosphate + H+ + UTP → Diphosphate + UDP-N-acetyl-alpha-D-glucosamine(2-)  (cytoplasm)
   Genes: 525330.3.1307_5_4.peg
   MetaNetX MNXR105033

3. UDP-N-acetylglucosamine 2-epimerase, EC 5.1.3.14
   UDP-N-acetyl-alpha-D-glucosamine(2-) ⇌ UDP-N-acetyl-D-mannosamine  (cytoplasm)
   Genes: FC22_RS02145 or WP_004895411.1
   MetaNetX MNXR55976

4. beta-1,4-N-acetylmannosaminyltransferase, EC 2.4.1.187
   UDP-N-acetyl-D-mannosamine + Undecaprenyl diphospho N-acetyl-glucosamine ⇌ N-Acetyl-beta-D-mannosaminyl-1,4-N-acetyl-D- glucosaminyldiphosphoundecaprenol + H+ + UDP  (cytoplasm)
   Genes: FC22_RS07815
   MetaNetX MNXR71097

5. UDP-N-acetyl-D-glucosamine 2-epimerase (Hydrolysis), EC 3.2.1.183, 5.1.3.14, 5.1.3.7
   H2O + UDP-N-acetyl-alpha-D-glucosamine(2-) ⇌ N-acetyl-D-mannosamine + H+ + UDP  (cytoplasm)
   Genes: WP_004895411.1 or FC22_RS02145
   KEGG R00414; MetaNetX MNXR105025

6. N-acetylneuraminate synthase, EC 2.5.1.56, 4.1.3.19
   N-acetyl-D-mannosamine + H2O + Phosphoenolpyruvate → N-acetylneuraminate + phosphate  (cytoplasm)
   Genes: WP_034525173.1
   MetaNetX MNXR26433

7. N-Acetyl-D-Mannosamine Kinase, EC 2.7.1.60
   N-acetyl-D-mannosamine + ATP → N-acetyl-D-mannosamine 6-phosphate(2-) + ADP + H+  (cytoplasm)
   Genes: WP_034525282.1 or FC22_RS03045
   Rhea 25256; KEGG R02705; MetaNetX MNXR95805

8. N-Acetylneuraminate 9-Phosphate Pyruvate-Lyase (Pyruvate-Phosphorylating), EC 2.5.1.57
   N-acetyl-D-mannosamine 6-phosphate(2-) + H2O + Phosphoenolpyruvate → N-Acetylneuraminate 9-phosphate + phosphate  (cytoplasm)
   Genes: WP_034525173.1
   MetaNetX MNXR95288

9. N-acetylmannosamine 6-phosphate epimerase, EC 5.1.3.9
   N-acetyl-D-mannosamine 6-phosphate(2-) ⇌ N-acetyl-D-glucosamine 6-phosphate(2-)  (cytoplasm)
   Genes: FC22_RS06230 or WP_004896580.1
   MetaNetX MNXR81674

10. N-Acetylglucosamine-6-Phosphate Deacetylase, EC 3.5.1.25
   N-acetyl-D-glucosamine 6-phosphate(2-) + H2O → Acetate + D-Glucosamine 6-phosphate  (cytoplasm)
   Genes: WP_004896124.1 or FC22_RS03480
   Rhea 22939; KEGG R02059; MetaNetX MNXR95528

11. Glucosamine-6-Phosphate Deaminase, EC 3.5.99.6
   D-Glucosamine 6-phosphate + H2O → D-Fructose 6-phosphate + Ammonium  (cytoplasm)
   Genes: FC22_RS07550 or WP_004896407.1
   Rhea 12175; KEGG R00765; MetaNetX MNXR99905

12. Glutamine-Fructose-6-Phosphate Transaminase, EC 2.6.1.16
   D-Fructose 6-phosphate + L-glutamine → D-Glucosamine 6-phosphate + L-glutamate  (cytoplasm)
   Genes: 525330.3.303.peg
   MetaNetX MNXR100107

13. UDP-N-Acetylglucosamine 4-Epimerase, EC 5.1.3.7
   UDP-N-acetyl-alpha-D-glucosamine(2-) ⇌ UDP-N-acetyl-D-galactosamine(2-)  (cytoplasm)
   Genes: FC22_RS08315 or FC22_RS04355
   MetaNetX MNXR55978

14. UDP-N-acetylglucosamine 1-carboxyvinyltransferase (EC 2.5.1.7)
   Phosphoenolpyruvate + UDP-N-acetyl-alpha-D-glucosamine(2-) ⇌ phosphate + UDP-N-acetyl-3-O-(1-carboxyvinyl)-D-glucosamine  (cytoplasm)
   Genes: FC22_RS02895 or WP_004895972.1
   MetaNetX MNXR55980

15. UDPgalactopyranose mutase, EC 5.4.99.9
   UDP-D-galactose(2-) → UDP-D-galacto-1,4-furanose  (cytoplasm)
   Genes: FC22_RS06780 or WP_034525197.1
   MetaNetX MNXR55999